Exchange and demand reactions in Kallipyga gabonensis GM4
Subsystem of EMBL GEMs Kallipyga gabonensis GM4, a genome-scale metabolic model of Kallipyga gabonensis GM4. It holds 108 reactions.

Boundary reactions, extracellular space, both ways: D-Glucose; H2O; 1,4-alpha-D-glucan; H+; 2-Oxobutanoate; 2-Phosphoglycolate; L-Leucine; 4-Aminobenzoate; L-Alanine; Chloride; 5-Methylthio-D-ribose; Dextrin; Acetoacetate; Acetaldehyde; Phosphate; Ammonium; Adenine; L-Malate; D-Alanyl-D-alanine; D-Alanine; L-Threonine; L-Arginine; Cys-Gly; Maltose; Maltotriose; Fe3+; L-Lysine; Ornithine; L-Aspartate; L-Phenylalanine; Potassium; Butyrate (n-C4:0); Benzoate; Calcium; 1,5-Diaminopentane; Cellulose (n=6 repeating units); Citrate; L-Citrulline; Magnesium; Mn2+; Co2+; Zinc; Succinate; CO2; Coenzyme A; Cu2+; O2; L-Glutamate; Cytidine; Deoxycytidine; Deoxyribose; Ethanolamine; Fe2+; D-Fructose; Fructoselysine; Glycerophosphoserine; D-Galactose; Galactitol; Reduced glutathione; D-Glucuronate; Beta-1,3/1,4-glucan (Barley, n=6, Glc beta1->3,4 Glc); Beta-1,3/1,4-glucan (Barley, n=4, Glc beta1->3,4 Glc); D-Glyceraldehyde; Glycolate; Glycerol; Guanosine; Guanine; Hydrogen sulfide; L-Histidine; 4-Hydroxyphenylacetate; Hypoxanthine; L-Isoleucine; L-alanine-L-glutamate; L-Lactate; Laminaribiose; Two linked disacharide pentapeptide murein units (uncrosslinked, middle of chain); Two disacharide linked murein units, pentapeptide crosslinked tetrapeptide (A2pm->D-ala) (middle of chain); Two disacharide linked murein units, pentapeptide corsslinked tripeptide (A2pm->A2pm) (middle of chain); Three linked disacharide pentapeptide murein units (uncrosslinked, middle of chain); Three disacharide linked murein units (pentapeptide crosslinked tetrapeptide (A2pm->D-ala) tetrapeptide corsslinked tetrapeptide (A2pm->D-ala)) (middle of chain); Two disacharide linked murein units, tetrapeptide corsslinked tetrapeptide (A2pm->D-ala) (middle of chain); Three disacharide linked murein units (tetrapeptide crosslinked tetrapeptide (A2pm->D-ala) & tetrapeptide corsslinked tetrapeptide (A2pm->D-ala)) (middle of chain); Two linked disacharide pentapeptide and tetrapeptide murein units (uncrosslinked, middle of chain); Two linked disacharide tetrapeptide murein units (uncrosslinked, middle of chain); Two linked disacharide tetrapeptide and tripeptide murein units (uncrosslinked, middle of chain); Two linked disacharide pentapeptide and tripeptide murein units (uncrosslinked, middle of chain); Melibiose; Undecaprenyl-diphospho-N-acetylmuramoyl-(N-acetylglucosamine)-L-ala-D-glu-meso-2,6-diaminopimeloyl-D-ala-D-ala; Undecaprenyl diphosphate; NMN; Nitrite; (R)-Pantothenate; Putrescine; Pullulan (n=1200 repeat units, alpha-1,4 and alph-1,6 bounds); Sulfate; L-Valine; Spermidine; Urea; D-Ribose; Sulfur; Sucrose; Thiamin; Undecaprenyl phosphate; Uracil; Xylotriose; Xylobiose.
Boundary reactions, cytosol, leaves the system: 5'-deoxyribose; Lipoate (protein bound).